SRR9274953.asm1 (Gibbons-Lab/2021_microbiome_course_data): Transport, Inner Membrane (part 2 of 2)
Organism: an organism or community that the file does not name
208 reactions and 104 genes.
The model file names no subsystems; reactions are grouped by the subsystem or pathway that their identifiers have in BiGG, VMH, KEGG or MetaCyc, so a group may be only a fragment of its pathway.

- ATP [cytosol] + H2O [cytosol] + Nitrate [periplasm] → ADP [cytosol] + H+ [cytosol] + Nitrate [cytosol] + Phosphate [cytosol]. Nitrate transport via ABC system (periplasm) (EC 3.6.3.26), encoded by k141_822_15.
- ATP [cytosol] + H2O [cytosol] + Ornithine [periplasm] → ADP [cytosol] + H+ [cytosol] + Ornithine [cytosol] + Phosphate [cytosol]. Ornithine transport via ABC system (periplasm) (EC 3.6.3.21), encoded by k141_473_140 or (k141_473_140 and k141_94_4) or (k141_473_140 and k141_94_4 and k141_94_5) or (k141_600_49 and k141_600_52 and k141_855_85 and k141_94_4).
- ATP [cytosol] + H2O [cytosol] + 1,2-didodecanoyl-sn-glycerol 3-phosphate [cytosol] → ADP [cytosol] + H+ [cytosol] + 1,2-didodecanoyl-sn-glycerol 3-phosphate [periplasm] + Phosphate [cytosol]. Phosphatidate transport via ABC system (n-C12:0, periplasm), encoded by k141_196_15.
- ATP [cytosol] + H2O [cytosol] + 1,2-ditetradecanoyl-sn-glycerol 3-phosphate [cytosol] → ADP [cytosol] + H+ [cytosol] + 1,2-ditetradecanoyl-sn-glycerol 3-phosphate [periplasm] + Phosphate [cytosol]. Phosphatidate transport via ABC system (n-C14:0, periplasm), encoded by k141_196_15.
- ATP [cytosol] + H2O [cytosol] + 1,2-ditetradec-7-enoyl-sn-glycerol 3-phosphate [cytosol] → ADP [cytosol] + H+ [cytosol] + 1,2-ditetradec-7-enoyl-sn-glycerol 3-phosphate [periplasm] + Phosphate [cytosol]. Phosphatidate transport via ABC system (n-C14:1, periplasm), encoded by k141_196_15.
- ATP [cytosol] + H2O [cytosol] + 1,2-dihexadecanoyl-sn-glycerol 3-phosphate [cytosol] → ADP [cytosol] + H+ [cytosol] + 1,2-dihexadecanoyl-sn-glycerol 3-phosphate [periplasm] + Phosphate [cytosol]. Phosphatidate transport via ABC system (n-C16:0, periplasm), encoded by k141_196_15.
- ATP [cytosol] + H2O [cytosol] + 1,2-dihexadec-9-enoyl-sn-glycerol 3-phosphate [cytosol] → ADP [cytosol] + H+ [cytosol] + 1,2-dihexadec-9-enoyl-sn-glycerol 3-phosphate [periplasm] + Phosphate [cytosol]. Phosphatidate transport via ABC system (n-C16:1, periplasm), encoded by k141_196_15.
- ATP [cytosol] + H2O [cytosol] + 1,2-dioctadecanoyl-sn-glycerol 3-phosphate [cytosol] → ADP [cytosol] + H+ [cytosol] + 1,2-dioctadecanoyl-sn-glycerol 3-phosphate [periplasm] + Phosphate [cytosol]. Phosphatidate transport via ABC system (n-C18:0, periplasm), encoded by k141_196_15.
- ATP [cytosol] + H2O [cytosol] + 1,2-dioctadec-11-enoyl-sn-glycerol 3-phosphate [cytosol] → ADP [cytosol] + H+ [cytosol] + 1,2-dioctadec-11-enoyl-sn-glycerol 3-phosphate [periplasm] + Phosphate [cytosol]. Phosphatidate transport via ABC system (n-C18:1, periplasm), encoded by k141_196_15.
- ATP [cytosol] + H2O [cytosol] + Phosphatidylethanolamine (didodecanoyl, n-C12:0) [cytosol] → ADP [cytosol] + H+ [cytosol] + Phosphatidylethanolamine (didodecanoyl, n-C12:0) [periplasm] + Phosphate [cytosol]. Phosphatidylethanolamine transport via ABC system (n-C12:0, periplasm), encoded by k141_196_15.
- ATP [cytosol] + H2O [cytosol] + Phosphatidylethanolamine (ditetradecanoyl, n-C14:0) [cytosol] → ADP [cytosol] + H+ [cytosol] + Phosphatidylethanolamine (ditetradecanoyl, n-C14:0) [periplasm] + Phosphate [cytosol]. Phosphatidylethanolamine transport via ABC system (n-C14:0, periplasm), encoded by k141_196_15.
- ATP [cytosol] + H2O [cytosol] + Phosphatidylethanolamine (ditetradec-7-enoyl, n-C14:1) [cytosol] → ADP [cytosol] + H+ [cytosol] + Phosphatidylethanolamine (ditetradec-7-enoyl, n-C14:1) [periplasm] + Phosphate [cytosol]. Phosphatidylethanolamine transport via ABC system (n-C14:1, periplasm), encoded by k141_196_15.
- ATP [cytosol] + H2O [cytosol] + Phosphatidylethanolamine (dihexadecanoyl, n-C16:0) [cytosol] → ADP [cytosol] + H+ [cytosol] + Phosphatidylethanolamine (dihexadecanoyl, n-C16:0) [periplasm] + Phosphate [cytosol]. Phosphatidylethanolamine transport via ABC system (n-C16:0, periplasm), encoded by k141_196_15.
- ATP [cytosol] + H2O [cytosol] + Phosphatidylethanolamine (dihexadec-9enoyl, n-C16:1) [cytosol] → ADP [cytosol] + H+ [cytosol] + Phosphatidylethanolamine (dihexadec-9enoyl, n-C16:1) [periplasm] + Phosphate [cytosol]. Phosphatidylethanolamine transport via ABC system (n-C16:1, periplasm), encoded by k141_196_15.
- ATP [cytosol] + H2O [cytosol] + Phosphatidylethanolamine (dioctadecanoyl, n-C18:0) [cytosol] → ADP [cytosol] + H+ [cytosol] + Phosphatidylethanolamine (dioctadecanoyl, n-C18:0) [periplasm] + Phosphate [cytosol]. Phosphatidylethanolamine transport via ABC system (n-C18:0, periplasm), encoded by k141_196_15.
- ATP [cytosol] + H2O [cytosol] + Phosphatidylethanolamine (dioctadec-11-enoyl, n-C18:1) [cytosol] → ADP [cytosol] + H+ [cytosol] + Phosphatidylethanolamine (dioctadec-11-enoyl, n-C18:1) [periplasm] + Phosphate [cytosol]. Phosphatidylethanolamine transport via ABC system (n-C18:1, periplasm), encoded by k141_196_15.
- ATP [cytosol] + H2O [cytosol] + Phosphatidylglycerol (didodecanoyl, n-C12:0) [cytosol] → ADP [cytosol] + H+ [cytosol] + Phosphatidylglycerol (didodecanoyl, n-C12:0) [periplasm] + Phosphate [cytosol]. Phosphatidylglycerol transport via ABC system (n-C12:0, periplasm), encoded by k141_196_15.
- ATP [cytosol] + H2O [cytosol] + Phosphatidylglycerol (ditetradecanoyl, n-C14:0) [cytosol] → ADP [cytosol] + H+ [cytosol] + Phosphatidylglycerol (ditetradecanoyl, n-C14:0) [periplasm] + Phosphate [cytosol]. Phosphatidylglycerol transport via ABC system (n-C14:0, periplasm), encoded by k141_196_15.
- ATP [cytosol] + H2O [cytosol] + Phosphatidylglycerol (ditetradec-7-enoyl, n-C14:1) [cytosol] → ADP [cytosol] + H+ [cytosol] + Phosphatidylglycerol (ditetradec-7-enoyl, n-C14:1) [periplasm] + Phosphate [cytosol]. Phosphatidylglycerol transport via ABC system (n-C14:1, periplasm), encoded by k141_196_15.
- ATP [cytosol] + H2O [cytosol] + Phosphatidylglycerol (dihexadecanoyl, n-C16:0) [cytosol] → ADP [cytosol] + H+ [cytosol] + Phosphatidylglycerol (dihexadecanoyl, n-C16:0) [periplasm] + Phosphate [cytosol]. Phosphatidylglycerol transport via ABC system (n-C16:0, periplasm), encoded by k141_196_15.
- ATP [cytosol] + H2O [cytosol] + Phosphatidylglycerol (dihexadec-9-enoyl, n-C16:1) [cytosol] → ADP [cytosol] + H+ [cytosol] + Phosphatidylglycerol (dihexadec-9-enoyl, n-C16:1) [periplasm] + Phosphate [cytosol]. Phosphatidylglycerol transport via ABC system (n-C16:1, periplasm), encoded by k141_196_15.
- ATP [cytosol] + H2O [cytosol] + Phosphatidylglycerol (dioctadecanoyl, n-C18:0) [cytosol] → ADP [cytosol] + H+ [cytosol] + Phosphatidylglycerol (dioctadecanoyl, n-C18:0) [periplasm] + Phosphate [cytosol]. Phosphatidylglycerol transport via ABC system (n-C18:0, periplasm), encoded by k141_196_15.
- ATP [cytosol] + H2O [cytosol] + Phosphatidylglycerol (dioctadec-11-enoyl, n-C18:1) [cytosol] → ADP [cytosol] + H+ [cytosol] + Phosphatidylglycerol (dioctadec-11-enoyl, n-C18:1) [periplasm] + Phosphate [cytosol]. Phosphatidylglycerol transport via ABC system (n-C18:1, periplasm), encoded by k141_196_15.
- ATP [cytosol] + H2O [cytosol] + Phosphatidylglycerophosphate (didodecanoyl, n-C12:0) [cytosol] → ADP [cytosol] + H+ [cytosol] + Phosphatidylglycerophosphate (didodecanoyl, n-C12:0) [periplasm] + Phosphate [cytosol]. Phosphatidylglycerophosphate transport via ABC system (n-C12:0, periplasm), encoded by k141_196_15.
- ATP [cytosol] + H2O [cytosol] + Phosphatidylglycerophosphate (ditetradecanoyl, n-C14:0) [cytosol] → ADP [cytosol] + H+ [cytosol] + Phosphatidylglycerophosphate (ditetradecanoyl, n-C14:0) [periplasm] + Phosphate [cytosol]. Phosphatidylglycerophosphate transport via ABC system (n-C14:0, periplasm), encoded by k141_196_15.
- ATP [cytosol] + H2O [cytosol] + Phosphatidylglycerophosphate (ditetradec-7-enoyl, n-C14:1) [cytosol] → ADP [cytosol] + H+ [cytosol] + Phosphatidylglycerophosphate (ditetradec-7-enoyl, n-C14:1) [periplasm] + Phosphate [cytosol]. Phosphatidylglycerophosphate transport via ABC system (n-C14:1, periplasm), encoded by k141_196_15.
- ATP [cytosol] + H2O [cytosol] + Phosphatidylglycerophosphate (dihexadecanoyl, n-C16:0) [cytosol] → ADP [cytosol] + H+ [cytosol] + Phosphatidylglycerophosphate (dihexadecanoyl, n-C16:0) [periplasm] + Phosphate [cytosol]. Phosphatidylglycerophosphate transport via ABC system (n-C16:0, periplasm), encoded by k141_196_15.
- ATP [cytosol] + H2O [cytosol] + Phosphatidylglycerophosphate (dihexadec-9-enoyl, n-C16:1) [cytosol] → ADP [cytosol] + H+ [cytosol] + Phosphatidylglycerophosphate (dihexadec-9-enoyl, n-C16:1) [periplasm] + Phosphate [cytosol]. Phosphatidylglycerophosphate transport via ABC system (n-C16:1, periplasm), encoded by k141_196_15.
- ATP [cytosol] + H2O [cytosol] + Phosphatidylglycerophosphate (dioctadecanoyl, n-C18:0) [cytosol] → ADP [cytosol] + H+ [cytosol] + Phosphatidylglycerophosphate (dioctadecanoyl, n-C18:0) [periplasm] + Phosphate [cytosol]. Phosphatidylglycerophosphate transport via ABC system (n-C18:0, periplasm), encoded by k141_196_15.
- ATP [cytosol] + H2O [cytosol] + Phosphatidylglycerophosphate (dioctadec-11-enoyl, n-C18:1) [cytosol] → ADP [cytosol] + H+ [cytosol] + Phosphatidylglycerophosphate (dioctadec-11-enoyl, n-C18:1) [periplasm] + Phosphate [cytosol]. Phosphatidylglycerophosphate transport via ABC system (n-C18:1, periplasm), encoded by k141_196_15.
- ATP [cytosol] + H2O [cytosol] + Protoheme [cytosol] → ADP [cytosol] + H+ [cytosol] + Protoheme [periplasm] + Phosphate [cytosol]. Protoheme transport via ABC system (periplasm) (EC 3.6.3.41), encoded by k141_793_1.
- H+ [periplasm] + L-Phenylalanine [periplasm] → H+ [cytosol] + L-Phenylalanine [cytosol]. L-phenylalanine reversible transport via proton symport (periplasm), encoded by k141_196_40.
- Sodium [periplasm] + Propionate (n-C3:0) [periplasm] → Sodium [cytosol] + Propionate (n-C3:0) [cytosol]. Na+/Propionate symporter (periplasm), encoded by k141_1125_57.
- ATP [cytosol] + H2O [cytosol] + L-Proline [periplasm] → ADP [cytosol] + H+ [cytosol] + Phosphate [cytosol] + L-Proline [cytosol]. L-proline transport via ABC system (periplasm), encoded by k141_369_1 or k141_473_156 or (k141_363_8 and k141_369_1) or (k141_600_51 and k141_855_82 and k141_855_84) or (k141_298_94 and k141_298_95 and k141_298_96 and k141_298_97).
- H+ [periplasm] + L-Proline [periplasm] → H+ [cytosol] + L-Proline [cytosol]. L-proline reversible transport via proton symport (periplasm), encoded by k141_196_40 or k141_855_75.
- Sodium [periplasm] + L-Proline [periplasm] → Sodium [cytosol] + L-Proline [cytosol]. Na+/Proline-L symporter (periplasm), encoded by k141_1125_57.
- ATP [cytosol] + H2O [cytosol] + Putrescine [periplasm] → ADP [cytosol] + H+ [cytosol] + Phosphate [cytosol] + Putrescine [cytosol]. Putrescine transport via ABC system (periplasm) (EC 3.6.3.31), encoded by k141_123_13 or k141_822_68 or k141_829_1 or k141_855_14 or (k141_473_192 and k141_822_68) or (k141_507_119 and k141_822_68).
- H+ [periplasm] + Putrescine [periplasm] → H+ [cytosol] + Putrescine [cytosol]. Putrescine transport in via proton symport, encoded by k141_473_173.
- Quinate [periplasm] ⇌ Quinate [cytosol]. Quinate transport (periplasm), no gene assigned.
- H+ [periplasm] + Quinate [periplasm] → H+ [cytosol] + Quinate [cytosol]. Quinateproton symport transport, encoded by k141_952_59.
- 3 hydroxy 5Z 8Z tetradecedienic acid [periplasm] ⇌ 3 hydroxy 5Z 8Z tetradecedienic acid [cytosol]. R 3 Hydroxy acid transport diffusion C142   periplasm, no gene assigned.
- ATP [cytosol] + H2O [cytosol] + D-Ribose [periplasm] → ADP [cytosol] + H+ [cytosol] + Phosphate [cytosol] + D-Ribose [cytosol]. D-ribose transport via ABC system (periplasm) (EC 3.6.3.17), encoded by k141_298_65 or (k141_298_65 and k141_855_97) or (k141_196_9 and k141_377_10 and k141_855_96) or (k141_298_65 and k141_855_94 and k141_855_96) or (k141_855_94 and k141_855_95 and k141_855_96) or (k141_855_94 and k141_855_96 and k141_855_97) or (k141_855_94 and k141_855_95 and k141_855_96 and k141_855_97).
- ATP [cytosol] + H2O [cytosol] + Salmochelin-S4 [cytosol] → ADP [cytosol] + H+ [cytosol] + Phosphate [cytosol] + Salmochelin-S4 [periplasm]. Salmochelin S4 transport via ABC system periplasm, encoded by k141_196_16.
- H+ [periplasm] + Shikimate [periplasm] → H+ [cytosol] + Shikimate [cytosol]. Shikimate transport in via proton symport (periplasm), encoded by k141_952_59.
- ATP [cytosol] + H2O [cytosol] + Sulfite [periplasm] → ADP [cytosol] + H+ [cytosol] + Phosphate [cytosol] + Sulfite [cytosol]. Sulfite transport via ABC system (periplasm), encoded by k141_822_68 or (k141_507_119 and k141_822_68).
- Phosphoenolpyruvate [cytosol] + Sucrose [periplasm] → Pyruvate [cytosol] + Sucrose 6-phosphate [cytosol]. Sucrose transport via PEP:Pyr  (periplasm), encoded by k141_298_3 or (k141_171_2 and k141_822_119).
- 2 4 6 Trinitrotoluene [periplasm] → 2 4 6 Trinitrotoluene [cytosol]. Trinitrotoluene transport via diffusion  periplasm to cytosol  irreversible, no gene assigned.
- Phosphoenolpyruvate [cytosol] + Trehalose [periplasm] → Pyruvate [cytosol] + Alpha,alpha'-Trehalose 6-phosphate [cytosol]. Trehalose transport via PEP:Pyr PTS (periplasm) (EC 2.7.1.69), encoded by k141_171_2 or (k141_171_2 and k141_822_119).
- H+ [periplasm] + L-Tryptophan [periplasm] → H+ [cytosol] + L-Tryptophan [cytosol]. L-tryptophan reversible transport via proton symport (periplasm), encoded by k141_196_40.
- H+ [periplasm] + L-Tyrosine [periplasm] → H+ [cytosol] + L-Tyrosine [cytosol]. L-tyrosine reversible transport via proton symport (periplasm), encoded by k141_196_40.
- 4-Hydroxybenzoate [periplasm] + H+ [periplasm] → 4-Hydroxybenzoate [cytosol] + H+ [cytosol]. UHBZ1t LPAREN pp RPAREN, encoded by k141_507_70.
- H+ [periplasm] + Urate [periplasm] → H+ [cytosol] + Urate [cytosol]. Uric acid transporter, encoded by k141_943_45.
- H+ [periplasm] + Uracil [periplasm] → H+ [cytosol] + Uracil [cytosol]. Uracil transport in via proton symport (periplasm), encoded by k141_756_59 or k141_943_45.
- Urea [periplasm] ⇌ Urea [cytosol]. Urea transport via facilitate diffusion (periplasm), encoded by k141_822_118.
- H+ [periplasm] + Xanthine [periplasm] → H+ [cytosol] + Xanthine [cytosol]. Xanthine transport in via proton symport (periplasm), encoded by k141_756_59 or k141_943_45.
- Xanthine [periplasm] ⇌ Xanthine [cytosol]. Xanthine reversible transport (periplasm), no gene assigned.
- ATP [cytosol] + H2O [cytosol] + D-Xylose [periplasm] → ADP [cytosol] + H+ [cytosol] + Phosphate [cytosol] + D-Xylose [cytosol]. D-xylose transport via ABC system (periplasm), encoded by (k141_298_65 and k141_298_66) or (k141_298_64 and k141_298_65 and k141_298_66).
- H+ [periplasm] + D-Xylose [periplasm] → H+ [cytosol] + D-Xylose [cytosol]. D-xylose transport in via proton symport (periplasm), encoded by k141_377_15.
- ATP [cytosol] + H2O [cytosol] + (2R,4S)-2-methyl-2,3,3,4-tetrahydroxytetrahydrofuran [periplasm] → ADP [cytosol] + H+ [cytosol] + (2R,4S)-2-methyl-2,3,3,4-tetrahydroxytetrahydrofuran [cytosol] + Phosphate [cytosol]. Autoinducer-2 ABC transporter, encoded by k141_855_97 and k141_986_28.
- (2R,4S)-2-methyl-2,3,3,4-tetrahydroxytetrahydrofuran [cytosol] → (2R,4S)-2-methyl-2,3,3,4-tetrahydroxytetrahydrofuran [periplasm]. Quorum signal AI-2 exporter, no gene assigned.
- L-Arabinose [periplasm] + ATP [cytosol] + H2O [cytosol] → ADP [cytosol] + L-Arabinose [cytosol] + H+ [cytosol] + Phosphate [cytosol]. L-arabinose transport via ABC system (periplasm) (EC 3.6.3.17), encoded by k141_298_62 or k141_298_65 or k141_855_95.
- L-Arabinose [cytosol] + H+ [periplasm] → L-Arabinose [periplasm] + H+ [cytosol]. L-arabinose transport via proton antiport (periplasm), no gene assigned.
- L-Arabinose [periplasm] + H+ [periplasm] → L-Arabinose [cytosol] + H+ [cytosol]. L-arabinose transport via proton symport (periplasm), encoded by k141_298_2.
- Arsenate [periplasm] + H+ [periplasm] → Arsenate [cytosol] + H+ [cytosol]. Arsenate reversible transport via symport (periplasm), encoded by k141_756_65.
- Arsenate [cytosol] + Sodium [periplasm] → Arsenate [periplasm] + Sodium [cytosol]. Arsenate transporter via sodium antiport (periplasm), encoded by k141_756_3.
- ATP [cytosol] + D-Carnitine [periplasm] + H2O [cytosol] → ADP [cytosol] + D-Carnitine [cytosol] + H+ [cytosol] + Phosphate [cytosol]. D-carnitine transport via ABC system (periplasm), encoded by k141_369_1 or (k141_363_8 and k141_369_1).
- D-Carnitine [cytosol] + L-Carnitine [periplasm] → D-Carnitine [periplasm] + L-Carnitine [cytosol]. L-carnitine/D-carnitine antiporter (periplasm), no gene assigned.
- D-Carnitine [periplasm] + H+ [periplasm] → D-Carnitine [cytosol] + H+ [cytosol]. D-carnitine outward transport (H+ antiport), encoded by k141_855_75.
- ATP [cytosol] + Chromate [periplasm] + H2O [cytosol] → ADP [cytosol] + Chromate [cytosol] + H+ [cytosol] + Phosphate [cytosol]. Chromate transport via ABC system (periplasm), encoded by k141_822_68 or (k141_507_119 and k141_822_68).
- Chromate [cytosol] + H+ [periplasm] → Chromate [periplasm] + H+ [cytosol]. Chromate transport out via proton antiport (cytoplasm to periplasm), no gene assigned.
- ATP [cytosol] + L-Cysteine [cytosol] + H2O [cytosol] → ADP [cytosol] + L-Cysteine [periplasm] + H+ [cytosol] + Phosphate [cytosol]. L-cysteine export via ABC system (cytoplasm to periplasm) (EC 3.6.3.21), encoded by k141_377_16 or (k141_196_15 and k141_377_16) or (k141_377_16 and k141_495_2).
- ATP [cytosol] + L-Cysteine [periplasm] + H2O [cytosol] → ADP [cytosol] + L-Cysteine [cytosol] + H+ [cytosol] + Phosphate [cytosol]. L-cysteine uptake via ABC system (periplasm) (EC 3.6.3.21), encoded by (k141_600_49 and k141_600_50 and k141_600_52) or (k141_600_49 and k141_600_50 and k141_94_5).
- D Arabinose [periplasm] + ATP [cytosol] + H2O [cytosol] → ADP [cytosol] + D Arabinose [cytosol] + H+ [cytosol] + Phosphate [cytosol]. D-arabinose transport via ABC system (periplasm), encoded by k141_298_62 or k141_298_65.
- D Arabinose [cytosol] + H+ [periplasm] → D Arabinose [periplasm] + H+ [cytosol]. D-arabinose transport via proton antiport (periplasm), no gene assigned.
- D Arabinose [periplasm] + H+ [periplasm] → D Arabinose [cytosol] + H+ [cytosol]. D-arabinose transport via proton symport (periplasm), encoded by k141_298_2.
- Formate [periplasm] + H+ [periplasm] → Formate [cytosol] + H+ [cytosol]. Formate transport via proton symport (uptake only, periplasm), encoded by k141_473_51.
- Formate [cytosol] → Formate [periplasm]. Formate transport via diffusion (cytoplasm to periplasm), encoded by k141_473_51.
- ATP [cytosol] + Glycine betaine [periplasm] + H2O [cytosol] → ADP [cytosol] + Glycine betaine [cytosol] + H+ [cytosol] + Phosphate [cytosol]. Glycine betaine transport via ABC system (periplasm), encoded by k141_369_1.
- Glycine betaine [cytosol] + H+ [periplasm] → Glycine betaine [periplasm] + H+ [cytosol]. Glycine betaine transport via proton antiport (periplasm), no gene assigned.
- Glycine betaine [periplasm] + H+ [periplasm] → Glycine betaine [cytosol] + H+ [cytosol]. Glycine betaine transport via proton symport (periplasm), encoded by k141_855_75.
- Glycine [periplasm] + H+ [periplasm] → Glycine [cytosol] + H+ [cytosol]. Glycine transport in via proton symport (periplasm), encoded by k141_196_36.
- Glycine [cytosol] ⇌ Glycine [periplasm]. Glycine transport via facillitated diffusion, encoded by k141_822_118.
- ATP [cytosol] + Reduced glutathione [cytosol] + H2O [cytosol] → ADP [cytosol] + Reduced glutathione [periplasm] + H+ [cytosol] + Phosphate [cytosol]. Glutathione export via ABC system (cytoplasm to periplasm), encoded by k141_196_15 or k141_377_16 or (k141_196_15 and k141_377_16) or (k141_377_16 and k141_495_2).
- ATP [cytosol] + Reduced glutathione [periplasm] + H2O [cytosol] → ADP [cytosol] + Reduced glutathione [cytosol] + H+ [cytosol] + Phosphate [cytosol]. Reduced glutathione via ABC system (periplasm), encoded by (k141_507_100 and k141_507_61 and k141_507_62) or (k141_507_100 and k141_507_61 and k141_507_62 and k141_507_63).
- ATP [cytosol] + H2O [cytosol] + L-Isoleucine [periplasm] → ADP [cytosol] + H+ [cytosol] + L-Isoleucine [cytosol] + Phosphate [cytosol]. L-isoleucine transport via ABC system (periplasm), encoded by (k141_600_51 and k141_855_82 and k141_855_84) or (k141_298_94 and k141_298_95 and k141_298_96 and k141_298_97).
- H+ [periplasm] + L-Isoleucine [cytosol] → H+ [cytosol] + L-Isoleucine [periplasm]. L-isoleucine transport out via proton antiport (periplasm), encoded by k141_935_53.
- H+ [periplasm] + L-Isoleucine [periplasm] → H+ [cytosol] + L-Isoleucine [cytosol]. L-isoleucine reversible transport via proton symport (periplasm), encoded by k141_986_8.
- H+ [periplasm] + Lactose [cytosol] → H+ [cytosol] + Lactose [periplasm]. Lactose transport via proton aniport (periplasm), no gene assigned.
- H+ [periplasm] + Lactose [periplasm] → H+ [cytosol] + Lactose [cytosol]. Lactose transport via proton symport (periplasm), encoded by k141_600_22.
- ATP [cytosol] + H2O [cytosol] + L-Leucine [periplasm] → ADP [cytosol] + H+ [cytosol] + L-Leucine [cytosol] + Phosphate [cytosol]. L-leucine transport via ABC system (periplasm), encoded by (k141_600_51 and k141_855_82 and k141_855_84) or (k141_298_94 and k141_298_95 and k141_298_96 and k141_298_97).
- H+ [periplasm] + L-Leucine [cytosol] → H+ [cytosol] + L-Leucine [periplasm]. L-leucine transport out via proton antiport (periplasm), encoded by k141_935_53.
- H+ [periplasm] + L-Leucine [periplasm] → H+ [cytosol] + L-Leucine [cytosol]. L-leucine reversible transport via proton symport (periplasm), encoded by k141_986_8.
- ATP [cytosol] + H2O [cytosol] + L-Methionine [periplasm] → ADP [cytosol] + H+ [cytosol] + L-Methionine [cytosol] + Phosphate [cytosol]. L-methionine transport via ABC system (periplasm), encoded by k141_756_8 or (k141_756_8 and k141_756_9) or (k141_600_51 and k141_855_82 and k141_855_84).
- H+ [periplasm] + L-Methionine [cytosol] → H+ [cytosol] + L-Methionine [periplasm]. L-methionine tranport out via proton antiport (periplasm), encoded by k141_935_53.
- Manganese [cytosol] → Manganese [periplasm]. Manganese transport in via permease (no H+), encoded by k141_822_97.
- H+ [periplasm] + Manganese [periplasm] → H+ [cytosol] + Manganese [cytosol]. Manganese (Mn+2) transport in via proton symport (periplasm), encoded by k141_377_5 or (k141_258_1 and k141_258_2).
- ATP [cytosol] + H2O [cytosol] + Spermidine [periplasm] → ADP [cytosol] + H+ [cytosol] + Phosphate [cytosol] + Spermidine [cytosol]. Spermidine transport via ABC system (periplasm) (EC 3.6.3.31), encoded by k141_123_13 or k141_822_68 or (k141_473_192 and k141_822_68) or (k141_507_119 and k141_822_68).
- H+ [periplasm] + Spermidine [cytosol] → H+ [cytosol] + Spermidine [periplasm]. Spermidine transport out via proton antiport (periplasm), no gene assigned.
- ATP [cytosol] + H2O [cytosol] + L-Threonine [periplasm] → ADP [cytosol] + H+ [cytosol] + Phosphate [cytosol] + L-Threonine [cytosol]. L-threonine transport via ABC system (periplasm), encoded by k141_298_94 and k141_298_95 and k141_298_96 and k141_298_97.
- H+ [periplasm] + L-Threonine [cytosol] → H+ [cytosol] + L-Threonine [periplasm]. L-threonine efflux transport via proton antiport (periplasm), encoded by k141_935_49.
- ATP [cytosol] + H2O [cytosol] + L-Valine [periplasm] → ADP [cytosol] + H+ [cytosol] + Phosphate [cytosol] + L-Valine [cytosol]. L-valine transport via ABC system (periplasm), encoded by (k141_600_51 and k141_855_82 and k141_855_84) or (k141_298_94 and k141_298_95 and k141_298_96 and k141_298_97).
- H+ [periplasm] + L-Valine [cytosol] → H+ [cytosol] + L-Valine [periplasm]. L-valine transport out via proton antiport (periplasm), encoded by k141_935_53.
- H+ [periplasm] + L-Valine [periplasm] → H+ [cytosol] + L-Valine [cytosol]. L-valine reversible transport via proton symport (periplasm), encoded by k141_986_8.